gapfilled_cpd00087_c0 (C-CoMP-STC/GEM-mit1002): Glycerophospholipid metabolism
Organism: an organism or community that the file does not name
5 reactions and 3 genes.
The model file names no subsystems; reactions are grouped by the subsystem or pathway that their identifiers have in BiGG, VMH, KEGG or MetaCyc, so a group may be only a fragment of its pathway.

reaction | equation | compartment | EC | gene rule | PMID
rxn00758_c0: sn-Glycero-3-phosphocholine glycerophosphohydrolase | H2O + Glycerophosphocholine -> H+ + Glycerol-3-phosphate + Choline | cytosol | 3.1.4.2, 3.1.4.46 | 478 | -
rxn00612_c0: sn-Glycerol-3-phosphate:NADP+ 2-oxidoreductase | NADP + Glycerol-3-phosphate <-> NADPH + H+ + Glycerone-phosphate | cytosol | 1.1.1.94 | 471 | -
rxn00611_c0: sn-Glycerol-3-phosphate:NAD+ 2-oxidoreductase | NAD + Glycerol-3-phosphate <-> NADH + H+ + Glycerone-phosphate | cytosol | 1.1.1.8, 1.1.1.94 | 471 | -
rxn00616_c0: sn-Glycerol-3-phosphate:(acceptor) 2-oxidoreductase | FAD + H+ + Glycerol-3-phosphate <-> Glycerone-phosphate + FADH2 | cytosol | 1.1.5.3, 1.1.99.5 | 193 | -
rxn01073_c0: sn-Glycero-3-phosphoethanolamine glycerophosphohydrolase | H2O + Glycerophosphoethanolamine -> H+ + Glycerol-3-phosphate + Aminoethanol | cytosol | 3.1.4.2, 3.1.4.46 | 478 | -